One subsystem of EMBL GEMs Bacteroides thetaiotaomicron VPI 5482, a genome-scale metabolic model of Bacteroides thetaiotaomicron VPI 5482: 3 reactions and 2 genes.
The model file names no subsystems; reactions are grouped by the subsystem or pathway that their identifiers have in BiGG, VMH, KEGG or MetaCyc, so a group may be only a fragment of its pathway.

1. B-ketoacyl synthetase (octadecanoate), EC 2.3.1.41
   Acetyl-CoA + 23 H+ + 8 Malonyl-CoA + 16 NADPH -> 8 CO2 + 9 CoA + 7 H2O + 16 NADP+ + Octadecanoate (n-C18:0)  (cytosol)
   Genes: NP_809035.1 and NP_812270.1

2. B-ketoacyl synthetase (n-C18:1)
   Acetyl-CoA + 22 H+ + 8 Malonyl-CoA + 15 NADPH -> 8 CO2 + 9 CoA + 7 H2O + 15 NADP+ + Octadecenoate (n-C18:1)  (cytosol)
   Genes: NP_809035.1 and NP_812270.1

3. B-ketoacyl synthetase (n-C16:1)
   Acetyl-CoA + 19 H+ + 7 Malonyl-CoA + 13 NADPH -> 7 CO2 + 8 CoA + 6 H2O + Hexadecenoate (n-C16:1) + 13 NADP+  (cytosol)
   Genes: NP_809035.1 and NP_812270.1

Subsystem: Fatty acid synthesis